Pathway: Propanoate metabolism - Listeria monocytogenes SLCC2755 (serotype 1/2b)
KEGG pathway lmw00640
Organism: Listeria monocytogenes SLCC2755 (serotype 1/2b) (Prokaryotes > Bacteria > Bacilli > Listeria)
Projected from a reference pathway through KEGG orthologs, so not all of it need apply to this organism.
Class: Metabolism > Carbohydrate metabolism

Reactions:
3-Oxopropanoate => Acetyl-CoA. 3-Oxopropanoate + CoA + NAD+ <=> Acetyl-CoA + CO2 + NADH + H+ (R00705, EC 1.2.1.18, 1.2.1.27). Catalysed by malonate-semialdehyde dehydrogenase (acetylating) / methylmalonate-semialdehyde dehydrogenase: iolA (LMOSLCC2755_0381).
3-Oxopropanoate => Acetyl-CoA. 3-Oxopropanoate + CoA + NADP+ <=> Acetyl-CoA + CO2 + NADPH + H+ (R00706, EC 1.2.1.18). Catalysed by malonate-semialdehyde dehydrogenase (acetylating) / methylmalonate-semialdehyde dehydrogenase: iolA.
Propanoyl-CoA <=> Propionyladenylate. Propionyladenylate + CoA <=> AMP + Propanoyl-CoA (R00926, EC 6.2.1.1). Catalysed by acetyl-CoA synthetase: acsA (LMOSLCC2755_2743).
Propionyladenylate <=> Propanoate. ATP + Propanoate <=> Diphosphate + Propionyladenylate (R01354, EC 6.2.1.1). Catalysed by acetyl-CoA synthetase: acsA.
Propanoyl phosphate <=> Propanoyl-CoA. Propanoyl-CoA + Orthophosphate <=> Propanoyl phosphate + CoA (R00921, EC 2.3.1.222, 2.3.1.8). Catalysed by phosphate acetyltransferase: pta (LMOSLCC2755_2166); phosphate propanoyltransferase: pduL (LMOSLCC2755_1152).
2-Oxobutanoate <=> Propanoyl-CoA. 2-Oxobutanoate + CoA <=> Propanoyl-CoA + Formate (R06987, EC 2.3.1.54). Catalysed by formate C-acetyltransferase: LMOSLCC2755_1977, pflB (LMOSLCC2755_1410).
Thiamin diphosphate + 2-Oxobutanoate => 2-(alpha-Hydroxypropyl)thiamine diphosphate. 2-Oxobutanoate + Thiamin diphosphate <=> 2-(alpha-Hydroxypropyl)thiamine diphosphate + CO2 (R10996, EC 1.2.4.4). Catalysed by 2-oxoisovalerate dehydrogenase E1 component subunit alpha: bfmBAA (LMOSLCC2755_1374); 2-oxoisovalerate dehydrogenase E1 component subunit beta: bfmBAB (LMOSLCC2755_1375).
2-(alpha-Hydroxypropyl)thiamine diphosphate + Enzyme N6-(lipoyl)lysine <=> Enzyme N6-(S-propyldihydrolipoyl)lysine + Thiamin diphosphate (R10997, EC 1.2.4.4). Catalysed by 2-oxoisovalerate dehydrogenase E1 component subunit alpha: bfmBAA; 2-oxoisovalerate dehydrogenase E1 component subunit beta: bfmBAB.
Enzyme N6-(S-propyldihydrolipoyl)lysine => Enzyme N6-(dihydrolipoyl)lysine + Propanoyl-CoA. Propanoyl-CoA + Enzyme N6-(dihydrolipoyl)lysine <=> CoA + Enzyme N6-(S-propyldihydrolipoyl)lysine (R10998, EC 2.3.1.168). Catalysed by 2-oxoisovalerate dehydrogenase E2 component (dihydrolipoyl transacylase): bfmBB (LMOSLCC2755_1376).
Enzyme N6-(dihydrolipoyl)lysine => Enzyme N6-(lipoyl)lysine. Enzyme N6-(dihydrolipoyl)lysine + NAD+ <=> Enzyme N6-(lipoyl)lysine + NADH + H+ (R07618, EC 1.8.1.4). Catalysed by dihydrolipoyl dehydrogenase: LMOSLCC2755_1373, pdhD (LMOSLCC2755_1057).
Propanoate <=> Propanoyl-CoA. Acetyl-CoA + Propanoate <=> Acetate + Propanoyl-CoA (R00928, EC 2.8.3.1). Catalysed by propionate CoA-transferase: pct (LMOSLCC2755_2239).
Propanoate <=> Propanoyl phosphate. ATP + Propanoate <=> ADP + Propanoyl phosphate (R01353, EC 2.7.2.1). Catalysed by acetate kinase: ackA-1 (LMOSLCC2755_1160), ackA-2 (LMOSLCC2755_1589).
Propenoyl-CoA => Propanoyl-CoA. Propanoyl-CoA + NADP+ <=> Propenoyl-CoA + NADPH + H+ (R00919, EC 1.3.1.-). Catalysed by acrylyl-CoA reductase (NADPH): LMOSLCC2755_0774.
Acetyl-CoA => Malonyl-CoA. ATP + Acetyl-CoA + HCO3- <=> ADP + Orthophosphate + Malonyl-CoA (R00742, EC 6.4.1.2). Catalysed by acetyl-CoA carboxylase, biotin carboxylase subunit: accC (LMOSLCC2755_1359); acetyl-CoA carboxylase carboxyl transferase subunit alpha: accA (LMOSLCC2755_1580); acetyl-CoA carboxylase carboxyl transferase subunit beta: accD (LMOSLCC2755_1581); acetyl-CoA carboxylase biotin carboxyl carrier protein: accB (LMOSLCC2755_1358).
(S)-Methylmalonate semialdehyde => Propanoyl-CoA. (S)-Methylmalonate semialdehyde + CoA + NAD+ <=> Propanoyl-CoA + CO2 + NADH + H+ (R00935, EC 1.2.1.27). Catalysed by malonate-semialdehyde dehydrogenase (acetylating) / methylmalonate-semialdehyde dehydrogenase: iolA.
2-Hydroxybutanoic acid <=> 2-Oxobutanoate. 2-Hydroxybutanoic acid + NAD+ <=> 2-Oxobutanoate + NADH + H+ (R01000, EC 1.1.1.27). Catalysed by L-lactate dehydrogenase: LMOSLCC2755_1679, ldh-2 (LMOSLCC2755_1541), ldh-1 (LMOSLCC2755_0208).
Glycerone phosphate => Methylglyoxal. Glycerone phosphate <=> Methylglyoxal + Orthophosphate (R01016, EC 4.2.3.3). Catalysed by methylglyoxal synthase: mgsA (LMOSLCC2755_1966).
Methylglyoxal => Hydroxyacetone. Methylglyoxal + NADPH + H+ <=> Hydroxyacetone + NADP+ (R02528, EC 1.1.1.-). Catalysed by NADP-dependent alcohol dehydrogenase: LMOSLCC2755_0559.
(S)-Lactaldehyde <=> Methylglyoxal. (S)-Lactaldehyde + NADP+ <=> Methylglyoxal + NADPH + H+ (R02260, EC 1.1.1.283). Catalysed by methylglyoxal/glyoxal reductase: LMOSLCC2755_0823.
Propane-1,2-diol => Propanal. Propane-1,2-diol <=> Propanal + H2O (R02376, EC 4.2.1.28). Catalysed by propanediol dehydratase large subunit: pduC (LMOSLCC2755_1145); propanediol dehydratase medium subunit: pduD (LMOSLCC2755_1146); propanediol dehydratase small subunit: pduE (LMOSLCC2755_1147).
Propanal => Propane-1-ol. Propane-1-ol + NAD+ <=> Propanal + NADH + H+ (R02377, EC 1.1.1.202). Catalysed by 1-propanol dehydrogenase: pduQ (LMOSLCC2755_1158).
Propanal => Propanoyl-CoA. Propanal + NAD+ + CoA <=> Propanoyl-CoA + NADH + H+ (R09097, EC 1.2.1.87). Catalysed by propionaldehyde dehydrogenase: pduP (LMOSLCC2755_1157).
(S)-Lactate <=> Lactoyl-CoA. Lactoyl-CoA + Propanoate <=> (S)-Lactate + Propanoyl-CoA (R01449, EC 2.8.3.1). Catalysed by propionate CoA-transferase: pct.
